model_Lplantarum_diamond_auto (BioSystemsUM/merlinv4_paper): genome-scale metabolic model of Lactiplantibacillus plantarum WCFS1
File Lplantarum.xml in the GitHub repository BioSystemsUM/merlinv4_paper.

The model has 1205 reactions, 1218 metabolites and 635 genes. Metabolites by compartment: inside 1101, outside 117.

Subsystems (reactions, genes):
- Metabolic pathways: 565, 427
- Biosynthesis of secondary metabolites: 212, 212
- Transporters pathway: 207, 113
- Spontaneous: 127, 3
- Reactions with no subsystem: 121, 161
- Drains pathway: 117, 0
- Microbial metabolism in diverse environments: 109, 109
- Biosynthesis of amino acids: 88, 106
- Biosynthesis of cofactors: 73, 77
- Purine metabolism: 57, 47
- Pyrimidine metabolism: 52, 26
- Carbon metabolism: 46, 59
- Fatty acid biosynthesis: 35, 16
- Cysteine and methionine metabolism: 33, 33
- Fatty acid metabolism: 27, 15
- Galactose metabolism: 26, 39
- Amino sugar and nucleotide sugar metabolism: 26, 29
- Glycine, serine and threonine metabolism: 23, 25
- Alanine, aspartate and glutamate metabolism: 20, 31
- Pyruvate metabolism: 20, 37
- Folate biosynthesis: 20, 12
- Aminoacyl-tRNA biosynthesis: 19, 23
- Lysine biosynthesis: 17, 20
- Glycolysis / Gluconeogenesis: 17, 28
- Phenylalanine, tyrosine and tryptophan biosynthesis: 17, 20
- 2-Oxocarboxylic acid metabolism: 16, 16
- Pentose phosphate pathway: 15, 16
- Peptidoglycan biosynthesis: 15, 13
- Starch and sucrose metabolism: 13, 19
- Methane metabolism: 13, 16
- Nicotinate and nicotinamide metabolism: 13, 7
- One carbon pool by folate: 13, 9
- Pentose and glucuronate interconversions: 12, 11
- Drug metabolism - other enzymes: 12, 11
- Betalain biosynthesis: 12, 0
- Glyoxylate and dicarboxylate metabolism: 12, 11
- Arginine biosynthesis: 12, 28
- Metabolism of xenobiotics by cytochrome P450: 11, 4
- Histidine metabolism: 11, 11
- Glycerolipid metabolism: 11, 16
- O-Antigen nucleotide sugar biosynthesis: 11, 13
- Tyrosine metabolism: 11, 7
- Selenocompound metabolism: 11, 11
- Carbon fixation in photosynthetic organisms: 11, 12
- Pantothenate and CoA biosynthesis: 10, 12
- Thiamine metabolism: 10, 9
- Arginine and proline metabolism: 10, 5
- Glycerophospholipid metabolism: 10, 12
- Vitamin B6 metabolism: 10, 4
- Terpenoid backbone biosynthesis: 10, 8
- Fructose and mannose metabolism: 10, 13
- Phenazine biosynthesis: 9, 2
- Inositol phosphate metabolism: 9, 9
- Carbon fixation pathways in prokaryotes: 8, 14
- Isoquinoline alkaloid biosynthesis: 8, 2
- Phenylpropanoid biosynthesis: 8, 1
- Ascorbate and aldarate metabolism: 8, 3
- Chloroalkane and chloroalkene degradation: 7, 4
- Indole alkaloid biosynthesis: 7, 0
- D-Glutamine and D-glutamate metabolism: 7, 20
- Streptomycin biosynthesis: 7, 10
- Glutathione metabolism: 7, 9
- Cyanoamino acid metabolism: 6, 5
- Propanoate metabolism: 6, 14
- Riboflavin metabolism: 6, 8
- Valine, leucine and isoleucine biosynthesis: 6, 5
- Monobactam biosynthesis: 6, 6
- Nitrogen metabolism: 6, 9
- Sulfur metabolism: 6, 8
- Drug metabolism - cytochrome P450: 5, 3
- Ubiquinone and other terpenoid-quinone biosynthesis: 5, 4
- Butanoate metabolism: 5, 9
- Biotin metabolism: 5, 8
- Valine, leucine and isoleucine degradation: 5, 3
- Lipoic acid metabolism: 5, 3
- Chlorocyclohexane and chlorobenzene degradation: 5, 2
- Taurine and hypotaurine metabolism: 5, 6
- Tropane, piperidine and pyridine alkaloid biosynthesis: 4, 3
- Citrate cycle (TCA cycle): 4, 14
- Primary bile acid biosynthesis: 4, 3
- Degradation of aromatic compounds: 4, 5
- Porphyrin and chlorophyll metabolism: 4, 3
- Tryptophan metabolism: 4, 3
- Polyketide sugar unit biosynthesis: 4, 4
- Limonene and pinene degradation: 3, 1
- C5-Branched dibasic acid metabolism: 3, 6
- Glucosinolate biosynthesis: 3, 1
- beta-Alanine metabolism: 3, 2
- Aminobenzoate degradation: 3, 2
- Phenylalanine metabolism: 3, 3
- Retinol metabolism: 3, 3
- Biosynthesis of various secondary metabolites - part 2: 2, 6
- Novobiocin biosynthesis: 2, 3
- alpha-Linolenic acid metabolism: 2, 3
- Biosynthesis of type II polyketide products: 2, 1
- Carbapenem biosynthesis: 2, 2
- Sphingolipid metabolism: 2, 4
- D-Alanine metabolism: 2, 2
- Naphthalene degradation: 2, 3
- Arachidonic acid metabolism: 2, 1
- Lysine degradation: 2, 2
- Carotenoid biosynthesis: 2, 1
- Phosphonate and phosphinate metabolism: 2, 2
- Acarbose and validamycin biosynthesis: 2, 2
- Non enzymatic: 2, 1
- Neomycin, kanamycin and gentamicin biosynthesis: 2, 1
- Aflatoxin biosynthesis: 1, 2
- Insect hormone biosynthesis: 1, 1
- Monoterpenoid biosynthesis: 1, 0
- Benzoate degradation: 1, 1
- Mannose type O-glycan biosynthesis: 1, 1
- Biosynthesis of vancomycin group antibiotics: 1, 1
- Caprolactam degradation: 1, 0
- Sesquiterpenoid and triterpenoid biosynthesis: 1, 1
- Steroid biosynthesis: 1, 1
- Fatty acid degradation: 1, 1
- Steroid degradation: 1, 0
- Biosynthesis of various secondary metabolites - part 3: 1, 1
- Biosynthesis of various secondary metabolites - part 1: 1, 0
- Benzoxazinoid biosynthesis: 1, 2
- Prodigiosin biosynthesis: 1, 1
- Penicillin and cephalosporin biosynthesis: 1, 2
- Biosynthesis of ansamycins: 1, 3
- Atrazine degradation: 1, 0
- Nitrotoluene degradation: 1, 0